MetaCyc:palmitate biosynthesis III in Arabidopsis thaliana
Subsystem of Model Exported from COBRA Toolbox (emilpaulitz/PCM), a genome-scale metabolic model of Arabidopsis thaliana. It holds 4 reactions and 1 gene.

1. long chain fatty acyl-CoA synthetase, EC 6.2.1.3
   Adenosine 5-triphosphate [chloroplast] + CoA [chloroplast] + [FA0101] FA 16:0 [outerChloroplastEnvelopeMembrane] → Diphosphate, Pyrophosphate [chloroplast] + Adenosine 5-monophosphate [chloroplast] + [FA0705] CoA 16:0 [Palmitoyl-CoA] [outerChloroplastEnvelopeMembrane]
   Genes: LOC117837594
   Rhea 30751, 30752; KEGG R01280; MetaNetX MNXR191008

2. long chain fatty acyl-CoA synthetase, EC 6.2.1.3
   Adenosine 5-triphosphate [chloroplast] + CoA [chloroplast] + [FA0101] FA 16:1(7Z) [chloroplastMembrane] → Diphosphate, Pyrophosphate [chloroplast] + Adenosine 5-monophosphate [chloroplast] + [FA0705] CoA 16:1(7Z) [cis-hexadec-7-enoyl-CoA] [chloroplastMembrane]
   Genes: LOC117837594
   Rhea 30751, 30752; KEGG R01280; MetaNetX MNXR191008

3. long chain fatty acyl-CoA synthetase, EC 6.2.1.3
   Adenosine 5-triphosphate [chloroplast] + CoA [chloroplast] + [FA0101] FA 16:2(7Z,10Z) [chloroplastMembrane] → Diphosphate, Pyrophosphate [chloroplast] + Adenosine 5-monophosphate [chloroplast] + [FA0705] CoA 16:2(7Z,10Z) [(7Z,10Z)-Hexadecadienoyl-CoA] [chloroplastMembrane]
   Genes: LOC117837594
   Rhea 30751, 30752; KEGG R01280; MetaNetX MNXR191008

4. long chain fatty acyl-CoA synthetase, EC 6.2.1.3
   Adenosine 5-triphosphate [chloroplast] + CoA [chloroplast] + [FA0101] FA 16:3(7Z,10Z,13Z) [chloroplastMembrane] → Diphosphate, Pyrophosphate [chloroplast] + Adenosine 5-monophosphate [chloroplast] + [FA0705] CoA 16:3(7Z,10Z,13Z) [(7Z,10Z,13Z)-Hexadecatrienoyl-CoA] [chloroplastMembrane]
   Genes: LOC117837594
   Rhea 30751, 30752; KEGG R01280; MetaNetX MNXR191008